Alanine and aspartate metabolism in Helicobacter pylori HP116Bi
Subsystem of AGORA2 Helicobacter pylori HP116Bi, a genome-scale metabolic model of Helicobacter pylori HP116Bi, version 2.01. It holds 10 reactions and 9 genes.
Reactions are grouped by the subsystem they have in other AGORA2 strains.

1. L-alanine dehydrogenase, EC 1.4.1.1
   L-alanine + H2O + NAD+ -> H+ + NADH + Ammonium + Pyruvate  (cytoplasm)
   Genes: 1159065.3.1308.peg

2. Alanine Racemase, EC 5.1.1.1
   L-alanine <-> D-alanine  (cytoplasm)
   Genes: 1159065.3.257.peg
   Rhea 20252; KEGG R00401; MetaNetX MNXR95693

3. D-alanine--D-alanine ligase (EC 6.3.2.4)
   2 D-alanine + ATP -> ADP + D-Alanyl-D-alanine + H+ + phosphate  (cytoplasm)
   MetaNetX MNXR614

4. D-Amino acid dehydrogenase, EC 1.4.99.1
   D-alanine + FAD + H2O -> FADH2 + Ammonium + Pyruvate  (cytoplasm)
   Genes: HMPREF1437_RS05605
   MetaNetX MNXR82105

5. Argininosuccinate Lyase, EC 4.3.2.1
   N(omega)-(L-Arginino)succinate <-> L-arginine + Fumarate  (cytoplasm)
   Genes: 1159065.3.911_25.peg
   Rhea 24023; KEGG R01086; MetaNetX MNXR95948

6. Asparagine Synthase (Glutamine-Hydrolysing), EC 6.3.5.4
   L-aspartate + ATP + L-glutamine + H2O -> AMP + L-asparagine + L-glutamate + H+ + Diphosphate  (cytoplasm)
   Rhea 12231; KEGG R00578; MetaNetX MNXR96059

7. L-Asparagine:hydroxylamine gamma-aspartyltransferase
   L-asparagine + H+ + Hydroxylamine <-> L-Aspartylhydroxamate + Ammonium  (cytoplasm)
   Genes: WP_000117362.1

8. L-Asparagine Amidohydrolase / Cyanoamino Acid Metabolism / Nitrogen Metabolism Ec:3.5.1.1 Ec:3.5.1.38
   L-asparagine + H2O -> L-aspartate + Ammonium  (cytoplasm)
   Genes: 1159065.3.618_15.peg
   MetaNetX MNXR81754

9. L-aspartase, EC 4.3.1.1
   L-aspartate -> Fumarate + Ammonium  (cytoplasm)
   Genes: WP_001217501.1 or HMPREF1437_RS05420
   Rhea 16604; KEGG R00490; MetaNetX MNXR96099

10. Aspartate Transaminase, EC 2.6.1.1
   2-Oxoglutarate + L-aspartate <-> L-glutamate + Oxaloacetate  (cytoplasm)
   Genes: 1159065.3.102.peg
   Rhea 21827; KEGG R00355; MetaNetX MNXR96079

Genes: 1159065.3.1308.peg, 1159065.3.257.peg, 1159065.3.911_25.peg, WP_001217501.1, HMPREF1437_RS05420, 1159065.3.102.peg, HMPREF1437_RS05605, WP_000117362.1, 1159065.3.618_15.peg